One subsystem of Pseudomonas_E_sp_S8_bc07_testmultiplegenomes (TheMEMOLab/SalmonMicrobialGenomeAtlas_SMGA), a genome-scale metabolic model of an organism or community that the file does not name: 10 reactions and 33 genes.

- D-Glutamate <-> L-glutamate in the cytosol. glutamate racemase (EC 5.1.1.3), encoded by Pseudomonas_E_sp._S8_bc07__testmultiplegenomes.RAST.CDS.5625.
- 2-Oxoglutarate + L-alanine <-> L-glutamate + Pyruvate in the cytosol. L-Alanine Transaminase (EC 2.6.1.2), encoded by Pseudomonas_E_sp._S8_bc07__testmultiplegenomes.RAST.CDS.6142 or Pseudomonas_E_sp._S8_bc07__testmultiplegenomes.RAST.CDS.6634.
- ATP + L-glutamate + Ammonium -> ADP + L-glutamine + H+ + phosphate in the cytosol. Glutamine Synthetase (EC 6.3.1.2), encoded by Pseudomonas_E_sp._S8_bc07__testmultiplegenomes.RAST.CDS.4086 or (Pseudomonas_E_sp._S8_bc07__testmultiplegenomes.RAST.CDS.6329 or Pseudomonas_E_sp._S8_bc07__testmultiplegenomes.RAST.CDS.1067 or Pseudomonas_E_sp._S8_bc07__testmultiplegenomes.RAST.CDS.4870 or Pseudomonas_E_sp._S8_bc07__testmultiplegenomes.RAST.CDS.4872 or Pseudomonas_E_sp._S8_bc07__testmultiplegenomes.RAST.CDS.1877 or Pseudomonas_E_sp._S8_bc07__testmultiplegenomes.RAST.CDS.4869 or Pseudomonas_E_sp._S8_bc07__testmultiplegenomes.RAST.CDS.1900 or Pseudomonas_E_sp._S8_bc07__testmultiplegenomes.RAST.CDS.1139).
- L-glutamine + H2O -> L-glutamate + Ammonium in the cytosol. glutaminase (EC 1.4.1.13, 1.4.7.1, 3.5.1.2), encoded by Pseudomonas_E_sp._S8_bc07__testmultiplegenomes.RAST.CDS.1864 or Pseudomonas_E_sp._S8_bc07__testmultiplegenomes.RAST.CDS.3598 or Pseudomonas_E_sp._S8_bc07__testmultiplegenomes.RAST.CDS.3599.
- L-glutamate + H2O + NAD+ -> 2-Oxoglutarate + H+ + NADH + Ammonium in the cytosol. glutamate dehydrogenase (NAD) (EC 1.4.1.2, 1.4.1.3, 1.4.1.4), encoded by Pseudomonas_E_sp._S8_bc07__testmultiplegenomes.RAST.CDS.1630 or Pseudomonas_E_sp._S8_bc07__testmultiplegenomes.RAST.CDS.1629.
- 4-Aminobutanoate + 2-Oxoglutarate -> L-glutamate + Succinic semialdehyde in the cytosol. 4-aminobutyrate transaminase (EC 2.6.1.19), encoded by Pseudomonas_E_sp._S8_bc07__testmultiplegenomes.RAST.CDS.4253.
- L-glutamate + H2O + NADP+ <-> 2-Oxoglutarate + H+ + NADPH + Ammonium in the cytosol. glutamate dehydrogenase (NADP) (EC 1.4.1.13, 1.4.1.3, 1.4.1.4), encoded by (Pseudomonas_E_sp._S8_bc07__testmultiplegenomes.RAST.CDS.2718 or Pseudomonas_E_sp._S8_bc07__testmultiplegenomes.RAST.CDS.5306 or Pseudomonas_E_sp._S8_bc07__testmultiplegenomes.RAST.CDS.3037 or Pseudomonas_E_sp._S8_bc07__testmultiplegenomes.RAST.CDS.814 or Pseudomonas_E_sp._S8_bc07__testmultiplegenomes.RAST.CDS.2719 or Pseudomonas_E_sp._S8_bc07__testmultiplegenomes.RAST.CDS.4577 or Pseudomonas_E_sp._S8_bc07__testmultiplegenomes.RAST.CDS.6665 or Pseudomonas_E_sp._S8_bc07__testmultiplegenomes.RAST.CDS.4012 or Pseudomonas_E_sp._S8_bc07__testmultiplegenomes.RAST.CDS.2189 or Pseudomonas_E_sp._S8_bc07__testmultiplegenomes.RAST.CDS.6801 or Pseudomonas_E_sp._S8_bc07__testmultiplegenomes.RAST.CDS.3060) or Pseudomonas_E_sp._S8_bc07__testmultiplegenomes.RAST.CDS.4011 or Pseudomonas_E_sp._S8_bc07__testmultiplegenomes.RAST.CDS.5477.
- 2 L-glutamate + NADP+ <-> 2-Oxoglutarate + L-glutamine + H+ + NADPH in the cytosol. L-Glutamate:NADP+ oxidoreductase (transaminating), encoded by (Pseudomonas_E_sp._S8_bc07__testmultiplegenomes.RAST.CDS.5306 or Pseudomonas_E_sp._S8_bc07__testmultiplegenomes.RAST.CDS.3037 or Pseudomonas_E_sp._S8_bc07__testmultiplegenomes.RAST.CDS.814 or Pseudomonas_E_sp._S8_bc07__testmultiplegenomes.RAST.CDS.2718 or Pseudomonas_E_sp._S8_bc07__testmultiplegenomes.RAST.CDS.4012 or Pseudomonas_E_sp._S8_bc07__testmultiplegenomes.RAST.CDS.2189 or Pseudomonas_E_sp._S8_bc07__testmultiplegenomes.RAST.CDS.3060 or Pseudomonas_E_sp._S8_bc07__testmultiplegenomes.RAST.CDS.6801 or Pseudomonas_E_sp._S8_bc07__testmultiplegenomes.RAST.CDS.6665 or Pseudomonas_E_sp._S8_bc07__testmultiplegenomes.RAST.CDS.2719 or Pseudomonas_E_sp._S8_bc07__testmultiplegenomes.RAST.CDS.4577) and Pseudomonas_E_sp._S8_bc07__testmultiplegenomes.RAST.CDS.4011.
- 1-Pyrroline-5-carboxylate + 2 H2O + NADP+ <-> L-glutamate + H+ + NADPH in the cytosol. (S)-1-pyrroline-5-carboxylate:NADP+ oxidoreductase, encoded by Pseudomonas_E_sp._S8_bc07__testmultiplegenomes.RAST.CDS.3955 or Pseudomonas_E_sp._S8_bc07__testmultiplegenomes.RAST.CDS.3954.
- L-Glutamate 5-semialdehyde + H2O + NAD+ -> L-glutamate + 2 H+ + NADH in the cytosol. 1-pyrroline-5-carboxylate dehydrogenase (EC 1.2.1.88, 1.5.1.12), encoded by Pseudomonas_E_sp._S8_bc07__testmultiplegenomes.RAST.CDS.3955 or Pseudomonas_E_sp._S8_bc07__testmultiplegenomes.RAST.CDS.3954.

Genes: Pseudomonas_E_sp._S8_bc07__testmultiplegenomes.RAST.CDS.4253, Pseudomonas_E_sp._S8_bc07__testmultiplegenomes.RAST.CDS.6142, Pseudomonas_E_sp._S8_bc07__testmultiplegenomes.RAST.CDS.6634, Pseudomonas_E_sp._S8_bc07__testmultiplegenomes.RAST.CDS.4086, Pseudomonas_E_sp._S8_bc07__testmultiplegenomes.RAST.CDS.6329, Pseudomonas_E_sp._S8_bc07__testmultiplegenomes.RAST.CDS.1067, Pseudomonas_E_sp._S8_bc07__testmultiplegenomes.RAST.CDS.4870, Pseudomonas_E_sp._S8_bc07__testmultiplegenomes.RAST.CDS.4872, Pseudomonas_E_sp._S8_bc07__testmultiplegenomes.RAST.CDS.1877, Pseudomonas_E_sp._S8_bc07__testmultiplegenomes.RAST.CDS.4869, Pseudomonas_E_sp._S8_bc07__testmultiplegenomes.RAST.CDS.1900, Pseudomonas_E_sp._S8_bc07__testmultiplegenomes.RAST.CDS.1139, Pseudomonas_E_sp._S8_bc07__testmultiplegenomes.RAST.CDS.1630, Pseudomonas_E_sp._S8_bc07__testmultiplegenomes.RAST.CDS.1629, Pseudomonas_E_sp._S8_bc07__testmultiplegenomes.RAST.CDS.2718, Pseudomonas_E_sp._S8_bc07__testmultiplegenomes.RAST.CDS.5306, Pseudomonas_E_sp._S8_bc07__testmultiplegenomes.RAST.CDS.3037, Pseudomonas_E_sp._S8_bc07__testmultiplegenomes.RAST.CDS.814, Pseudomonas_E_sp._S8_bc07__testmultiplegenomes.RAST.CDS.2719, Pseudomonas_E_sp._S8_bc07__testmultiplegenomes.RAST.CDS.4577, Pseudomonas_E_sp._S8_bc07__testmultiplegenomes.RAST.CDS.6665, Pseudomonas_E_sp._S8_bc07__testmultiplegenomes.RAST.CDS.4012, Pseudomonas_E_sp._S8_bc07__testmultiplegenomes.RAST.CDS.2189, Pseudomonas_E_sp._S8_bc07__testmultiplegenomes.RAST.CDS.6801, Pseudomonas_E_sp._S8_bc07__testmultiplegenomes.RAST.CDS.3060, Pseudomonas_E_sp._S8_bc07__testmultiplegenomes.RAST.CDS.4011, Pseudomonas_E_sp._S8_bc07__testmultiplegenomes.RAST.CDS.5477, Pseudomonas_E_sp._S8_bc07__testmultiplegenomes.RAST.CDS.1864, Pseudomonas_E_sp._S8_bc07__testmultiplegenomes.RAST.CDS.3598, Pseudomonas_E_sp._S8_bc07__testmultiplegenomes.RAST.CDS.3599, Pseudomonas_E_sp._S8_bc07__testmultiplegenomes.RAST.CDS.5625, Pseudomonas_E_sp._S8_bc07__testmultiplegenomes.RAST.CDS.3955, Pseudomonas_E_sp._S8_bc07__testmultiplegenomes.RAST.CDS.3954

Subsystem: Glutamate metabolism